Transport of unknown mechanism in an organism or community that the file does not name
Subsystem of SRR9205896.asm1 (Gibbons-Lab/2021_microbiome_course_data), a genome-scale metabolic model of an organism or community that the file does not name. It holds 7 reactions and 1 gene.
The model file names no subsystems; reactions are grouped by the subsystem or pathway that their identifiers have in BiGG, VMH, KEGG or MetaCyc, so a group may be only a fragment of its pathway.

reaction | equation | compartment | EC | gene rule | PMID
Acetamide transport, extracellular | Acetamide [extracellular space] → Acetamide [cytosol] | several | - | - | -
AM2Et | 2-Aminoethylphosphonate [extracellular space] → 2-Aminoethylphosphonate [cytosol] | several | - | - | -
Release of biotin across the basolatral membrane | Biotin [cytosol] ⇌ Biotin [extracellular space] | several | - | - | -
DH23t | 2,3-Dihydroxybenzoate [cytosol] + H+ [cytosol] → 2,3-dihydroxybenzoate [extracellular space] | several | - | - | -
HAMt | Hydroxylamine [extracellular space] → Hydroxylamine [cytosol] | several | - | - | -
IBTOLt | Isobutanol [cytosol] → Isobutanol [extracellular space] | several | - | - | -
Inorganic phosphate exchange, diffusion | Phosphate [cytosol] → Phosphate [extracellular space] | several | - | k141_139_34 | -